Pathway: RNA degradation - Chromobacterium sp. HL1
KEGG pathway chhl03018
Organism: Chromobacterium sp. HL1 (Prokaryotes > Bacteria > Betaproteobacteria > Neisseriales)
The steps and any description are KEGG's general ones. This genome's genes are matched to them by orthology.
Only part of this genome's gene assignments is listed here.
Class: Genetic Information Processing > Folding, sorting and degradation

The correct processing, quality control and turnover of cellular RNA molecules are critical to many aspects in the expression of genetic information. In eukaryotes, two major pathways of mRNA decay exist and both pathways are initiated by poly(A) shortening of the mRNA. In the 5' to 3' pathway, this is followed by decapping which then permits the 5' to 3' exonucleolytic degradation of transcripts. In the 3' to 5' pathway, the exosome, a large multisubunit complex, plays a key role. The exosome exists in archaeal cells, too. In bacteria, endoribonuclease E, a key enzyme involved in RNA decay and processing, organizes a protein complex called degradosome. RNase E or R interacts with the phosphate-dependent exoribonuclease polynucleotide phosphorylase, DEAD-box helicases, and additional factors in the RNA-degrading complex.

Genes:
  ppk1 (AB1Z25_15925): polyphosphate kinase [K00937; EC 2.7.4.1]
  rho (AB1Z25_06800): transcription termination factor Rho [K03628]
